One subsystem of EcuniculiEC2 (maureencarey/paradigm), a genome-scale metabolic model of an organism or community that the file does not name: 3 reactions and 1 gene.
The model file names no subsystems; reactions are grouped by the subsystem or pathway that their identifiers have in BiGG, VMH, KEGG or MetaCyc, so a group may be only a fragment of its pathway.

reaction | equation | compartment | EC | gene rule | PMID
Dihydrofolate:NAD+ oxidoreductase | Folate + H+ + NADH -> 7,8-Dihydrofolate + NAD+ | cytosol | 1.5.1.3 | AEWQ_080040-t26_1-p1 | -
5,6,7,8-Tetrahydrofolate:NAD+ oxidoreductase | Folate + 2 H+ + 2 NADH -> 2 NAD+ + 5,6,7,8-Tetrahydrofolate | cytosol | 1.5.1.3 | AEWQ_080040-t26_1-p1 | -
5,6,7,8-Tetrahydrofolate:NADP+ oxidoreductase | Folate + 2 H+ + 2 NADPH -> 2 NADP+ + 5,6,7,8-Tetrahydrofolate | cytosol | 1.5.1.3 | AEWQ_080040-t26_1-p1 | -

Subsystem: Folate biosynthesis